Pathway: Fatty acid biosynthesis - Streptococcus sp. VT 162
KEGG pathway stv00061
Organism: Streptococcus sp. VT 162 (Prokaryotes > Bacteria > Bacilli > Streptococcus)
Genes are placed on KEGG's reference pathway by orthology. The organism may not use every step.
Class: Metabolism > Lipid metabolism

[Fatty acid biosynthesis, elongation (module M00083, complete in this genome)]
(1) Acetyl-[acyl-carrier protein] + Malonyl-[acyl-carrier protein] => Acetoacetyl-[acp]. Acetyl-[acyl-carrier protein] + Malonyl-[acyl-carrier protein] <=> Acetoacetyl-[acp] + CO2 + Acyl-carrier protein (R04355, EC 2.3.1.179). Catalysed by 3-oxoacyl-[acyl-carrier-protein] synthase II: V470_07845.
(2) Acetoacetyl-[acp] <=> (3R)-3-Hydroxybutanoyl-[acyl-carrier protein]. (3R)-3-Hydroxybutanoyl-[acyl-carrier protein] + NADP+ <=> Acetoacetyl-[acp] + NADPH + H+ (R04533, EC 1.1.1.100). Catalysed by 3-oxoacyl-[acyl-carrier protein] reductase: V470_07850, fabG (V470_05625).
(3) (3R)-3-Hydroxybutanoyl-[acyl-carrier protein] <=> But-2-enoyl-[acyl-carrier protein]. (3R)-3-Hydroxybutanoyl-[acyl-carrier protein] <=> But-2-enoyl-[acyl-carrier protein] + H2O (R04428, EC 4.2.1.59). Catalysed by 3-hydroxyacyl-[acyl-carrier-protein] dehydratase: V470_07835.
(4) But-2-enoyl-[acyl-carrier protein] <=> Butyryl-[acp]. Butyryl-[acp] + NAD+ <=> But-2-enoyl-[acyl-carrier protein] + NADH + H+ (R04429, EC 1.3.1.9). Catalysed by enoyl-[acyl-carrier protein] reductase II: V470_07860.
(5) Butyryl-[acp] + Malonyl-[acyl-carrier protein] => 3-Oxohexanoyl-[acp]. Butyryl-[acp] + Malonyl-[acyl-carrier protein] <=> 3-Oxohexanoyl-[acp] + CO2 + Acyl-carrier protein (R04952, EC 2.3.1.179). Catalysed by 3-oxoacyl-[acyl-carrier-protein] synthase II: V470_07845.
(6) 3-Oxohexanoyl-[acp] <=> (3R)-3-Hydroxyhexanoyl-[acyl-carrier protein]. (3R)-3-Hydroxyhexanoyl-[acyl-carrier protein] + NADP+ <=> 3-Oxohexanoyl-[acp] + NADPH + H+ (R04953, EC 1.1.1.100). Catalysed by 3-oxoacyl-[acyl-carrier protein] reductase: V470_07850, fabG.
(7) (3R)-3-Hydroxyhexanoyl-[acyl-carrier protein] <=> trans-Hex-2-enoyl-[acp]. (3R)-3-Hydroxyhexanoyl-[acyl-carrier protein] <=> trans-Hex-2-enoyl-[acp] + H2O (R04954, EC 4.2.1.59). Catalysed by 3-hydroxyacyl-[acyl-carrier-protein] dehydratase: V470_07835.
(8) trans-Hex-2-enoyl-[acp] <=> Hexanoyl-[acp]. Hexanoyl-[acp] + NAD+ <=> trans-Hex-2-enoyl-[acp] + NADH + H+ (R04955, EC 1.3.1.9). Catalysed by enoyl-[acyl-carrier protein] reductase II: V470_07860.
(9) Hexanoyl-[acp] + Malonyl-[acyl-carrier protein] => 3-Oxooctanoyl-[acp]. Hexanoyl-[acp] + Malonyl-[acyl-carrier protein] <=> 3-Oxooctanoyl-[acp] + CO2 + Acyl-carrier protein (R04957, EC 2.3.1.179). Catalysed by 3-oxoacyl-[acyl-carrier-protein] synthase II: V470_07845.
(10) 3-Oxooctanoyl-[acp] <=> (3R)-3-Hydroxyoctanoyl-[acyl-carrier protein]. (3R)-3-Hydroxyoctanoyl-[acyl-carrier protein] + NADP+ <=> 3-Oxooctanoyl-[acp] + NADPH + H+ (R04536, EC 1.1.1.100). Catalysed by 3-oxoacyl-[acyl-carrier protein] reductase: V470_07850, fabG.
(11) (3R)-3-Hydroxyoctanoyl-[acyl-carrier protein] <=> trans-Oct-2-enoyl-[acp]. (3R)-3-Hydroxyoctanoyl-[acyl-carrier protein] <=> trans-Oct-2-enoyl-[acp] + H2O (R04537, EC 4.2.1.59). Catalysed by 3-hydroxyacyl-[acyl-carrier-protein] dehydratase: V470_07835.
(12) trans-Oct-2-enoyl-[acp] <=> Octanoyl-[acp]. Octanoyl-[acp] + NAD+ <=> trans-Oct-2-enoyl-[acp] + NADH + H+ (R04958, EC 1.3.1.9). Catalysed by enoyl-[acyl-carrier protein] reductase II: V470_07860.
(13) Octanoyl-[acp] + Malonyl-[acyl-carrier protein] => 3-Oxodecanoyl-[acp]. Octanoyl-[acp] + Malonyl-[acyl-carrier protein] <=> 3-Oxodecanoyl-[acp] + CO2 + Acyl-carrier protein (R04960, EC 2.3.1.179). Catalysed by 3-oxoacyl-[acyl-carrier-protein] synthase II: V470_07845.
(14) 3-Oxodecanoyl-[acp] <=> (3R)-3-Hydroxydecanoyl-[acyl-carrier protein]. (3R)-3-Hydroxydecanoyl-[acyl-carrier protein] + NADP+ <=> 3-Oxodecanoyl-[acp] + NADPH (R04534, EC 1.1.1.100). Catalysed by 3-oxoacyl-[acyl-carrier protein] reductase: V470_07850, fabG.
(15) (3R)-3-Hydroxydecanoyl-[acyl-carrier protein] <=> trans-Dec-2-enoyl-[acp]. (3R)-3-Hydroxydecanoyl-[acyl-carrier protein] <=> trans-Dec-2-enoyl-[acp] + H2O (R04535, EC 4.2.1.59). Catalysed by 3-hydroxyacyl-[acyl-carrier-protein] dehydratase: V470_07835.
(16) trans-Dec-2-enoyl-[acp] <=> Decanoyl-[acp]. Decanoyl-[acp] + NAD+ <=> trans-Dec-2-enoyl-[acp] + NADH + H+ (R04961, EC 1.3.1.9). Catalysed by enoyl-[acyl-carrier protein] reductase II: V470_07860.
(17) Decanoyl-[acp] + Malonyl-[acyl-carrier protein] => 3-Oxododecanoyl-[acp]. Decanoyl-[acp] + Malonyl-[acyl-carrier protein] <=> 3-Oxododecanoyl-[acp] + CO2 + Acyl-carrier protein (R04963, EC 2.3.1.179). Catalysed by 3-oxoacyl-[acyl-carrier-protein] synthase II: V470_07845.
(18) 3-Oxododecanoyl-[acp] <=> (3R)-3-Hydroxydodecanoyl-[acyl-carrier protein]. (3R)-3-Hydroxydodecanoyl-[acyl-carrier protein] + NADP+ <=> 3-Oxododecanoyl-[acp] + NADPH + H+ (R04964, EC 1.1.1.100). Catalysed by 3-oxoacyl-[acyl-carrier protein] reductase: V470_07850, fabG.
(19) (3R)-3-Hydroxydodecanoyl-[acyl-carrier protein] <=> trans-Dodec-2-enoyl-[acp]. (3R)-3-Hydroxydodecanoyl-[acyl-carrier protein] <=> trans-Dodec-2-enoyl-[acp] + H2O (R04965, EC 4.2.1.59). Catalysed by 3-hydroxyacyl-[acyl-carrier-protein] dehydratase: V470_07835.
(20) trans-Dodec-2-enoyl-[acp] <=> Dodecanoyl-[acyl-carrier protein]. Dodecanoyl-[acyl-carrier protein] + NAD+ <=> trans-Dodec-2-enoyl-[acp] + NADH + H+ (R04724, EC 1.3.1.9). Catalysed by enoyl-[acyl-carrier protein] reductase II: V470_07860.
(21) Dodecanoyl-[acyl-carrier protein] + Malonyl-[acyl-carrier protein] => 3-Oxotetradecanoyl-[acp]. Dodecanoyl-[acyl-carrier protein] + Malonyl-[acyl-carrier protein] <=> 3-Oxotetradecanoyl-[acp] + CO2 + Acyl-carrier protein (R04726, EC 2.3.1.179). Catalysed by 3-oxoacyl-[acyl-carrier-protein] synthase II: V470_07845.
(22) 3-Oxotetradecanoyl-[acp] <=> (3R)-3-Hydroxytetradecanoyl-[acyl-carrier protein]. (3R)-3-Hydroxytetradecanoyl-[acyl-carrier protein] + NADP+ <=> 3-Oxotetradecanoyl-[acp] + NADPH + H+ (R04566, EC 1.1.1.100). Catalysed by 3-oxoacyl-[acyl-carrier protein] reductase: V470_07850, fabG.
(23) (3R)-3-Hydroxytetradecanoyl-[acyl-carrier protein] <=> trans-Tetradec-2-enoyl-[acp]. (3R)-3-Hydroxytetradecanoyl-[acyl-carrier protein] <=> trans-Tetradec-2-enoyl-[acp] + H2O (R04568, EC 4.2.1.59). Catalysed by 3-hydroxyacyl-[acyl-carrier-protein] dehydratase: V470_07835.
(24) trans-Tetradec-2-enoyl-[acp] <=> Tetradecanoyl-[acp]. Tetradecanoyl-[acp] + NAD+ <=> trans-Tetradec-2-enoyl-[acp] + NADH + H+ (R04966, EC 1.3.1.9). Catalysed by enoyl-[acyl-carrier protein] reductase II: V470_07860.
(25) Tetradecanoyl-[acp] + Malonyl-[acyl-carrier protein] => 3-Oxohexadecanoyl-[acp]. Tetradecanoyl-[acp] + Malonyl-[acyl-carrier protein] <=> 3-Oxohexadecanoyl-[acp] + CO2 + Acyl-carrier protein (R04968, EC 2.3.1.179). Catalysed by 3-oxoacyl-[acyl-carrier-protein] synthase II: V470_07845.
(26) 3-Oxohexadecanoyl-[acp] <=> (3R)-3-Hydroxypalmitoyl-[acyl-carrier protein]. (3R)-3-Hydroxypalmitoyl-[acyl-carrier protein] + NADP+ <=> 3-Oxohexadecanoyl-[acp] + NADPH + H+ (R04543, EC 1.1.1.100). Catalysed by 3-oxoacyl-[acyl-carrier protein] reductase: V470_07850, fabG.
(27) (3R)-3-Hydroxypalmitoyl-[acyl-carrier protein] <=> trans-Hexadec-2-enoyl-[acp]. (3R)-3-Hydroxypalmitoyl-[acyl-carrier protein] <=> trans-Hexadec-2-enoyl-[acp] + H2O (R04544, EC 4.2.1.59). Catalysed by 3-hydroxyacyl-[acyl-carrier-protein] dehydratase: V470_07835.
(28) trans-Hexadec-2-enoyl-[acp] <=> Hexadecanoyl-[acp]. Hexadecanoyl-[acp] + NAD+ <=> trans-Hexadec-2-enoyl-[acp] + NADH + H+ (R04969, EC 1.3.1.9). Catalysed by enoyl-[acyl-carrier protein] reductase II: V470_07860.

[Fatty acid biosynthesis, initiation (module M00082, complete in this genome)]
(1) Acetyl-CoA <=> Malonyl-CoA. ATP + Acetyl-CoA + HCO3- <=> ADP + Orthophosphate + Malonyl-CoA (R00742, EC 6.4.1.2). Catalysed by acetyl-CoA carboxylase, biotin carboxylase subunit: V470_07830; acetyl-CoA carboxylase carboxyl transferase subunit alpha: V470_07820; acetyl-CoA carboxylase carboxyl transferase subunit beta: V470_07825; acetyl-CoA carboxylase biotin carboxyl carrier protein: V470_07840.
(2) Malonyl-CoA => Malonyl-[acyl-carrier protein]. Malonyl-CoA + Acyl-carrier protein <=> CoA + Malonyl-[acyl-carrier protein] (R01626, EC 2.3.1.39). Catalysed by [acyl-carrier-protein] S-malonyltransferase: V470_07855.
(3) From the substrate of step 1: Acetyl-CoA => Acetyl-[acyl-carrier protein]. Reaction R01624. No gene is listed for this step.
(4) Acetyl-[acyl-carrier protein] + Malonyl-[acyl-carrier protein] => Acetoacetyl-[acp]. Reaction R04355 (V470_07845), as in step 1 of module M00083.
Alternative to steps 3-4: Acetyl-CoA + Malonyl-[acyl-carrier protein] => Acetoacetyl-[acp]. Acetyl-CoA + Malonyl-[acyl-carrier protein] <=> Acetoacetyl-[acp] + CoA + CO2 (R10707, EC 2.3.1.180). Catalysed by 3-oxoacyl-[acyl-carrier-protein] synthase III: V470_07870.

[Further reactions]
Acyl-[acyl-carrier protein] + Malonyl-[acyl-carrier protein] => 3-Oxoacyl-[acyl-carrier protein]. Acyl-[acyl-carrier protein] + Malonyl-[acyl-carrier protein] <=> 3-Oxoacyl-[acyl-carrier protein] + CO2 + Acyl-carrier protein (R02768, EC 2.3.1.179). Catalysed by 3-oxoacyl-[acyl-carrier-protein] synthase II: V470_07845.
3-Oxoacyl-[acyl-carrier protein] <=> (3R)-3-Hydroxyacyl-[acyl-carrier protein]. (3R)-3-Hydroxyacyl-[acyl-carrier protein] + NADP+ <=> 3-Oxoacyl-[acyl-carrier protein] + NADPH + H+ (R02767, EC 1.1.1.100). Catalysed by 3-oxoacyl-[acyl-carrier protein] reductase: V470_07850, fabG.
(3R)-3-Hydroxyacyl-[acyl-carrier protein] <=> trans-2,3-Dehydroacyl-[acyl-carrier protein]. (3R)-3-Hydroxyacyl-[acyl-carrier protein] <=> trans-2,3-Dehydroacyl-[acyl-carrier protein] + H2O (R10208, EC 4.2.1.59). Catalysed by 3-hydroxyacyl-[acyl-carrier-protein] dehydratase: V470_07835.
trans-2,3-Dehydroacyl-[acyl-carrier protein] <=> Acyl-[acyl-carrier protein]. Acyl-[acyl-carrier protein] + NAD+ <=> trans-2,3-Dehydroacyl-[acyl-carrier protein] + NADH + H+ (R01403, EC 1.3.1.9). Catalysed by enoyl-[acyl-carrier protein] reductase II: V470_07860.
Hexadecanoyl-[acp] + Malonyl-[acyl-carrier protein] => 3-Oxostearoyl-[acp]. Hexadecanoyl-[acp] + Malonyl-[acyl-carrier protein] <=> 3-Oxostearoyl-[acp] + Acyl-carrier protein + CO2 (R07762, EC 2.3.1.179). Catalysed by 3-oxoacyl-[acyl-carrier-protein] synthase II: V470_07845.
3-Oxostearoyl-[acp] <=> (3R)-3-Hydroxyoctadecanoyl-[acyl-carrier protein]. 3-Oxostearoyl-[acp] + NADPH + H+ <=> (3R)-3-Hydroxyoctadecanoyl-[acyl-carrier protein] + NADP+ (R07763, EC 1.1.1.100). Catalysed by 3-oxoacyl-[acyl-carrier protein] reductase: V470_07850, fabG.
(3R)-3-Hydroxyoctadecanoyl-[acyl-carrier protein] <=> (2E)-Octadecenoyl-[acp]. (3R)-3-Hydroxyoctadecanoyl-[acyl-carrier protein] <=> (2E)-Octadecenoyl-[acp] + H2O (R07764, EC 2.3.1.-, 4.2.1.-). Catalysed by 3-hydroxyacyl-[acyl-carrier-protein] dehydratase: V470_07835.
(2E)-Octadecenoyl-[acp] <=> Octadecanoyl-[acyl-carrier protein]. (2E)-Octadecenoyl-[acp] + NADH + H+ <=> Octadecanoyl-[acyl-carrier protein] + NAD+ (R07765, EC 1.3.1.9). Catalysed by enoyl-[acyl-carrier protein] reductase II: V470_07860.
trans-Dec-2-enoyl-[acp] <=> cis-Dec-3-enoyl-[acp] (R07639, EC 5.3.3.14). Catalysed by trans-2-decenoyl-[acyl-carrier protein] isomerase: V470_07880.

[Other genes on the map]
V470_00185: acyl carrier protein [K02078]
V470_07865: acyl carrier protein [K02078]

[Modules complete in this genome]
Fatty acid biosynthesis, initiation (M00082)
Fatty acid biosynthesis, elongation (M00083)
